Fatty acid metabolism - Patiriisocius sp. Uisw_017
KEGG pathway pati01212
Organism: Patiriisocius sp. Uisw_017 (Prokaryotes > Bacteria > Bacteroidota > Patiriisocius)
Derived from the reference map by orthology, which does not show that the pathway is active here.
Only part of this genome's gene assignments is listed here.
Class: Pathway map

Reactions:
Acetyl-[acyl-carrier protein] + Malonyl-[acyl-carrier protein] => Acetoacetyl-[acp]. Acetyl-[acyl-carrier protein] + Malonyl-[acyl-carrier protein] <=> Acetoacetyl-[acp] + CO2 + Acyl-carrier protein (R04355, EC 2.3.1.179). Catalysed by 3-oxoacyl-[acyl-carrier-protein] synthase II: fabF (ABXT67_04925).
Butyryl-[acp] + Malonyl-[acyl-carrier protein] => 3-Oxohexanoyl-[acp]. Butyryl-[acp] + Malonyl-[acyl-carrier protein] <=> 3-Oxohexanoyl-[acp] + CO2 + Acyl-carrier protein (R04952, EC 2.3.1.179). Catalysed by 3-oxoacyl-[acyl-carrier-protein] synthase II: fabF.
Hexanoyl-[acp] + Malonyl-[acyl-carrier protein] => 3-Oxooctanoyl-[acp]. Hexanoyl-[acp] + Malonyl-[acyl-carrier protein] <=> 3-Oxooctanoyl-[acp] + CO2 + Acyl-carrier protein (R04957, EC 2.3.1.179). Catalysed by 3-oxoacyl-[acyl-carrier-protein] synthase II: fabF.
Octanoyl-[acp] + Malonyl-[acyl-carrier protein] => 3-Oxodecanoyl-[acp]. Octanoyl-[acp] + Malonyl-[acyl-carrier protein] <=> 3-Oxodecanoyl-[acp] + CO2 + Acyl-carrier protein (R04960, EC 2.3.1.179). Catalysed by 3-oxoacyl-[acyl-carrier-protein] synthase II: fabF.
Decanoyl-[acp] + Malonyl-[acyl-carrier protein] => 3-Oxododecanoyl-[acp]. Decanoyl-[acp] + Malonyl-[acyl-carrier protein] <=> 3-Oxododecanoyl-[acp] + CO2 + Acyl-carrier protein (R04963, EC 2.3.1.179). Catalysed by 3-oxoacyl-[acyl-carrier-protein] synthase II: fabF.
Dodecanoyl-[acyl-carrier protein] + Malonyl-[acyl-carrier protein] => 3-Oxotetradecanoyl-[acp]. Dodecanoyl-[acyl-carrier protein] + Malonyl-[acyl-carrier protein] <=> 3-Oxotetradecanoyl-[acp] + CO2 + Acyl-carrier protein (R04726, EC 2.3.1.179). Catalysed by 3-oxoacyl-[acyl-carrier-protein] synthase II: fabF.
Tetradecanoyl-[acp] + Malonyl-[acyl-carrier protein] => 3-Oxohexadecanoyl-[acp]. Tetradecanoyl-[acp] + Malonyl-[acyl-carrier protein] <=> 3-Oxohexadecanoyl-[acp] + CO2 + Acyl-carrier protein (R04968, EC 2.3.1.179). Catalysed by 3-oxoacyl-[acyl-carrier-protein] synthase II: fabF.
Acetyl-CoA => Malonyl-CoA. ATP + Acetyl-CoA + HCO3- <=> ADP + Orthophosphate + Malonyl-CoA (R00742, EC 6.4.1.2). Catalysed by acetyl-CoA carboxylase, biotin carboxylase subunit: accC (ABXT67_05225); acetyl-CoA carboxylase carboxyl transferase subunit beta: accD (ABXT67_02170).
Hexadecanoyl-[acp] => 3-Oxostearoyl-[acp]. Hexadecanoyl-[acp] + Malonyl-[acyl-carrier protein] <=> 3-Oxostearoyl-[acp] + Acyl-carrier protein + CO2 (R07762, EC 2.3.1.179). Catalysed by 3-oxoacyl-[acyl-carrier-protein] synthase II: fabF.
